SRR9206247.asm1 (Gibbons-Lab/2021_microbiome_course_data): Cell Envelope Biosynthesis
Organism: an organism or community that the file does not name
44 reactions and 33 genes.
The model file names no subsystems; reactions are grouped by the subsystem or pathway that their identifiers have in BiGG, VMH, KEGG or MetaCyc, so a group may be only a fragment of its pathway.

- (R)-3-Hydroxyoctanoyl-[acyl-carrier protein] => H2O + Trans-Oct-2-enoyl-[acyl-carrier protein] in the cytosol. 3-hydroxyacyl-[acyl-carrier-protein] dehydratase (n-C8:0) (EC 2.3.1.-, 2.3.1.85, 2.3.1.86, 4.2.1.58, 4.2.1.59, 4.2.1.61), encoded by k141_8_96.
- H+ + NADH + Trans-Oct-2-enoyl-[acyl-carrier protein] => NAD+ + Octanoyl-ACP (n-C8:0ACP) in the cytosol. Enoyl-[acyl-carrier-protein] reductase (NADH) (n-C8:0) (EC 2.3.1.-), encoded by k141_111_169.
- H2O + Octanoyl-ACP (n-C8:0ACP) => Acyl carrier protein + H+ + Octanoate (n-C8:0) in the cytosol. Fatty-acyl-ACP hydrolase (EC 3.1.2.21), no gene assigned.
- Acyl carrier protein + ATP + Tetradecenoate (n-C14:1) => AMP + Diphosphate + Cis-tetradec-7-enoyl-[acyl-carrier protein] (n-C14:1) in the cytosol. Acyl-[acyl-carrier-protein] synthetase  (n-C14:1) (EC 6.2.1.20), encoded by k141_135_2 or k141_91_26 or (k141_130_193 and k141_91_26).
- Acyl carrier protein + ATP + Hexadecenoate (n-C16:1) => AMP + Cis-hexadec-9-enoyl-[acyl-carrier protein] (n-C16:1) + Diphosphate in the cytosol. Acyl-[acyl-carrier-protein] synthetase  (n-C16:1), encoded by k141_135_2 or k141_91_26 or (k141_130_193 and k141_91_26).
- Acyl carrier protein + ATP + Dodecanoate (n-C12:0) => AMP + Dodecanoyl-ACP (n-C12:0ACP) + Diphosphate in the cytosol. Acyl-[acyl-carrier-protein] synthetase  (n-C12:0) (EC 6.2.1.), encoded by k141_135_2 or k141_91_26 or (k141_130_193 and k141_91_26).
- Acyl carrier protein + ATP + Octanoate (n-C8:0) => AMP + Octanoyl-ACP (n-C8:0ACP) + Diphosphate in the cytosol. Acyl-[acyl-carrier-protein] synthetase  (n-C8:0) (EC 6.2.1.), encoded by k141_135_2 or k141_91_26 or (k141_130_193 and k141_91_26).
- 2 D-Alanine + ATP <=> ADP + D-Alanyl-D-alanine + H+ + Phosphate in the cytosol. D-alanine-D-alanine ligase (reversible) (EC 6.3.2.4), encoded by k141_111_60 or k141_117_78.
- D-Alanyl-D-alanine + ATP + UDP-N-acetylmuramoyl-L-alanyl-D-gamma-glutamyl-meso-2,6-diaminopimelate => ADP + H+ + Phosphate + UDP-N-acetylmuramoyl-L-alanyl-D-glutamyl-meso-2,6-diaminopimeloyl-D-alanyl-D-alanine in the cytosol. UDP-N-acetylmuramoyl-L-alanyl-D-glutamyl-meso-2,6-diaminopimeloyl-D-alanyl-D-alanine synthetase (EC 6.3.2.10), encoded by k141_117_27.
- Undecaprenyl phosphate + UDP-N-acetylmuramoyl-L-alanyl-D-glutamyl-meso-2,6-diaminopimeloyl-D-alanyl-D-alanine => Undecaprenyl-diphospho-N-acetylmuramoyl-L-alanyl-D-glutamyl-meso-2,6-diaminopimeloyl-D-alanyl-D-alanine + UMP in the cytosol. Phospho-N-acetylmuramoyl-pentapeptide-transferase (meso-2,6-diaminopimelate) (EC 2.7.8.13), encoded by k141_154_60.
- UDP-N-acetyl-D-glucosamine + Undecaprenyl-diphospho-N-acetylmuramoyl-L-alanyl-D-glutamyl-meso-2,6-diaminopimeloyl-D-alanyl-D-alanine => H+ + Undecaprenyl-diphospho-N-acetylmuramoyl-(N-acetylglucosamine)-L-ala-D-glu-meso-2,6-diaminopimeloyl-D-ala-D-ala + UDP in the cytosol. UDP-N-acetylglucosamine-N-acetylmuramyl-(pentapeptide)pyrophosphoryl-undecaprenol N-acetylglucosamine transferase (EC 2.4.1.227), encoded by k141_154_57.
- ATP [cytosol] + CoA [cytosol] + Decanoate (n-C10:0) [periplasm] + H+ [periplasm] => AMP [cytosol] + Decanoyl-CoA (n-C10:0CoA) [cytosol] + H+ [cytosol] + Diphosphate [cytosol]. Fatty-acid-CoA ligase (decanoate transport via vectoral Co-A coupling), encoded by k141_117_193 or k141_135_2 or k141_75_70 or k141_96_21.
- Decanoyl-CoA (n-C10:0CoA) + H2O => CoA + Decanoate (n-C10:0) + H+ in the cytosol. Fatty-acid-CoA thioesterase (decanoate) (EC 3.1.2.2), no gene assigned.
- ATP [cytosol] + CoA [cytosol] + Dodecanoate (n-C12:0) [periplasm] + H+ [periplasm] => AMP [cytosol] + Dodecanoyl-CoA (n-C12:0CoA) [cytosol] + H+ [cytosol] + Diphosphate [cytosol]. Fatty-acid-CoA ligase (dodecanoate transport via vectoral Co-A coupling), encoded by k141_117_193 or k141_135_2 or k141_75_70 or k141_96_21.
- Dodecanoyl-CoA (n-C12:0CoA) + H2O => CoA + Dodecanoate (n-C12:0) + H+ in the cytosol. Fatty-acid-CoA thioesterase (dodecanoate) (EC 3.1.2.2), no gene assigned.
- ATP [cytosol] + CoA [cytosol] + H+ [periplasm] + Tetradecanoate (n-C14:0) [periplasm] => AMP [cytosol] + H+ [cytosol] + Diphosphate [cytosol] + Tetradecanoyl-CoA (n-C14:0CoA) [cytosol]. Fatty-acid-CoA ligase (tetradecanoate transport via vectoral Co-A coupling), encoded by k141_117_193 or k141_135_2 or k141_75_70 or k141_96_21.
- H2O + Tetradecanoyl-CoA (n-C14:0CoA) => CoA + H+ + Tetradecanoate (n-C14:0) in the cytosol. Fatty-acid-CoA thioesterase (tetradecanoate) (EC 3.1.2.2), no gene assigned.
- ATP [cytosol] + CoA [cytosol] + H+ [periplasm] + Tetradecenoate (n-C14:1) [periplasm] => AMP [cytosol] + H+ [cytosol] + Diphosphate [cytosol] + Tetradecenoyl-CoA (n-C14:1CoA) [cytosol]. Fatty-acid-CoA ligase (tetradecenoate transport via vectoral Co-A coupling), encoded by k141_117_193 or k141_135_2 or k141_75_70 or k141_96_21.
- H2O + Tetradecenoyl-CoA (n-C14:1CoA) => CoA + H+ + Tetradecenoate (n-C14:1) in the cytosol. Fatty-acid-CoA thioesterase (tetradecenoate), no gene assigned.
- ATP [cytosol] + CoA [cytosol] + H+ [periplasm] + Hexadecanoate (n-C16:0) [periplasm] => AMP [cytosol] + H+ [cytosol] + Palmitoyl-CoA (n-C16:0CoA) [cytosol] + Diphosphate [cytosol]. Fatty-acid-CoA ligase (hexadecanoate transport via vectoral Co-A coupling), encoded by k141_117_193 or k141_135_2 or k141_75_70 or k141_96_21.
- H2O + Palmitoyl-CoA (n-C16:0CoA) => CoA + H+ + Hexadecanoate (n-C16:0) in the cytosol. Fatty-acid-CoA thioesterase (hexadecanoate) (EC 3.1.2.2, 3.1.2.22), no gene assigned.
- ATP [cytosol] + CoA [cytosol] + H+ [periplasm] + Hexadecenoate (n-C16:1) [periplasm] => AMP [cytosol] + H+ [cytosol] + Hexadecenoyl-CoA (n-C16:1CoA) [cytosol] + Diphosphate [cytosol]. Fatty-acid-CoA ligase (hexadecenoate transport via vectoral Co-A coupling), encoded by k141_117_193 or k141_135_2 or k141_75_70 or k141_96_21.
- H2O + Hexadecenoyl-CoA (n-C16:1CoA) => CoA + H+ + Hexadecenoate (n-C16:1) in the cytosol. Fatty-acid-CoA thioesterase (hexadecenoate), no gene assigned.
- ATP [cytosol] + CoA [cytosol] + H+ [periplasm] + Octadecanoate (n-C18:0) [periplasm] => AMP [cytosol] + H+ [cytosol] + Diphosphate [cytosol] + Stearoyl-CoA (n-C18:0CoA) [cytosol]. Fatty-acid-CoA ligase (octadecanoate transport via vectoral Co-A coupling), encoded by k141_117_193 or k141_135_2 or k141_75_70 or k141_96_21.
- H2O + Stearoyl-CoA (n-C18:0CoA) => CoA + H+ + Octadecanoate (n-C18:0) in the cytosol. Fatty-acid-CoA thioesterase (octadecanoate) (EC 3.1.2.2), no gene assigned.
- ATP [cytosol] + CoA [cytosol] + H+ [periplasm] + Octadecenoate (n-C18:1) [periplasm] => AMP [cytosol] + H+ [cytosol] + Octadecenoyl-CoA (n-C18:1CoA) [cytosol] + Diphosphate [cytosol]. Fatty-acid-CoA ligase (octadecenoate transport via vectoral Co-A coupling), encoded by k141_117_193 or k141_135_2 or k141_75_70 or k141_96_21.
- ATP [cytosol] + CoA [cytosol] + H+ [periplasm] + Hexanoate (n-C6:0) [periplasm] => AMP [cytosol] + H+ [cytosol] + Hexanoyl-CoA (n-C6:0CoA) [cytosol] + Diphosphate [cytosol]. Fatty-acid-CoA ligase (hexanoate transport via vectoral Co-A coupling), encoded by k141_117_193 or k141_135_2 or k141_75_70 or k141_96_21.
- H2O + Hexanoyl-CoA (n-C6:0CoA) => CoA + H+ + Hexanoate (n-C6:0) in the cytosol. Fatty-acid-CoA thioesterase (hexanoate), no gene assigned.
- ATP [cytosol] + CoA [cytosol] + H+ [periplasm] + Octanoate (n-C8:0) [periplasm] => AMP [cytosol] + H+ [cytosol] + Octanoyl-CoA (n-C8:0CoA) [cytosol] + Diphosphate [cytosol]. Fatty-acid-CoA ligase (octanoate transport via vectoral Co-A coupling), encoded by k141_117_193 or k141_135_2 or k141_75_70 or k141_96_21.
- Acetyl-CoA + D-Glucosamine 1-phosphate => N-Acetyl-D-glucosamine 1-phosphate + CoA + H+ in the cytosol. Glucosamine-1-phosphate N-acetyltransferase (EC 2.3.1.157, 2.3.1.4), encoded by k141_111_49 or k141_125_3 or k141_157_93 or k141_159_55.
- N-Acetyl-D-glucosamine 1-phosphate + H+ + UTP => Diphosphate + UDP-N-acetyl-D-glucosamine in the cytosol. UDP-N-acetylglucosamine diphosphorylase (EC 2.7.7.23), encoded by k141_111_49 or k141_125_3 or k141_157_93 or k141_159_55.
- Phosphoenolpyruvate + UDP-N-acetyl-D-glucosamine => Phosphate + UDP-N-acetyl-3-O-(1-carboxyvinyl)-D-glucosamine in the cytosol. UDP-N-acetylglucosamine 1-carboxyvinyltransferase (EC 2.5.1.7), encoded by k141_134_37.
- H+ + NADPH + UDP-N-acetyl-3-O-(1-carboxyvinyl)-D-glucosamine => NADP+ + UDP-N-acetylmuramate in the cytosol. UDP-N-acetylenolpyruvoylglucosamine reductase (EC 1.3.1.98), encoded by k141_113_12.
- L-Alanine + ATP + UDP-N-acetylmuramate => ADP + H+ + Phosphate + UDP-N-acetylmuramoyl-L-alanine in the cytosol. UDP-N-acetylmuramoyl-L-alanine synthetase (EC 6.3.2.8), encoded by k141_154_56 or k141_154_59.
- ATP + D-Glutamate + UDP-N-acetylmuramoyl-L-alanine => ADP + H+ + Phosphate + UDP-N-acetylmuramoyl-L-alanyl-D-glutamate in the cytosol. UDP-N-acetylmuramoyl-L-alanyl-D-glutamate synthetase (EC 6.3.2.9), encoded by k141_154_59.
- Meso-2,6-Diaminoheptanedioate + ATP + UDP-N-acetylmuramoyl-L-alanyl-D-glutamate => ADP + H+ + Phosphate + UDP-N-acetylmuramoyl-L-alanyl-D-gamma-glutamyl-meso-2,6-diaminopimelate in the cytosol. UDP-N-acetylmuramoyl-L-alanyl-D-glutamyl-meso-2,6-diaminopimelate synthetase (EC 6.3.2.13), encoded by k141_154_61.
- D-Glucose 1-phosphate + H+ + UTP => Diphosphate + UDPglucose in the cytosol. UTP-glucose-1-phosphate uridylyltransferase (irreversible) (EC 2.7.7.64, 2.7.7.9), encoded by k141_125_12 or k141_159_55 or k141_91_37.
- D-Fructose 6-phosphate + L-Glutamine => D-Glucosamine 6-phosphate + L-Glutamate in the cytosol. Glutamine-fructose-6-phosphate transaminase (EC 2.6.1.16), encoded by k141_125_23.
- D-Glucosamine 1-phosphate <=> D-Glucosamine 6-phosphate in the cytosol. Phosphoglucosamine mutase (EC 5.4.2.10), encoded by k141_111_160 or k141_182_36.
- D-Glutamate <=> L-Glutamate in the cytosol. Glutamate racemase (EC 5.1.1.3), encoded by k141_117_161.
- GDP + H+ + D-Mannose 1-phosphate => GDP-D-mannose + Phosphate in the cytosol. Mannose-1-phosphate guanylyltransferase (GDP) (EC 2.7.7.22), encoded by k141_159_55 or k141_40_85 or k141_96_20.
- H2O + 1D-myo-Inositol 1-phosphate => Myo-Inositol + Phosphate in the cytosol. Myo-inositol 1-phosphatase (EC 3.1.3.25), encoded by k141_96_42.
- H2O + Undecaprenyl diphosphate => H+ + Phosphate + Undecaprenyl phosphate in the cytosol. Undecaprenyl-diphosphatase, encoded by k141_48_7 or k141_9_7.
- H2O + Undecaprenyl diphosphate => H+ + Phosphate + Undecaprenyl phosphate in the extracellular space. Undecaprenyl-diphosphatase (periplasm), encoded by k141_48_7.